Lactobacillus taiwanensis strain 107u (Tjmoutinho/Lactobacillus): Propanoate metabolism
Organism: Lactobacillus taiwanensis
6 reactions and 9 genes.
The model file names no subsystems; reactions are grouped by the subsystem or pathway that their identifiers have in BiGG, VMH, KEGG or MetaCyc, so a group may be only a fragment of its pathway.

1. (S)-2-Methyl-3-oxopropanoyl-CoA:pyruvate carboxyltransferase, EC 2.1.3.1
   Pyruvate + D-methylmalonyl-CoA <-> Oxaloacetate + Propionyl-CoA  (cytosol)
   Genes: 508451_._21_._peg_._1386

2. Malonyl-CoA:pyruvate carboxytransferase, EC 2.1.3.1
   Pyruvate + Malonyl-CoA <-> Acetyl-CoA + Oxaloacetate  (cytosol)
   Genes: 508451_._21_._peg_._1386

3. propanoyl-CoA:phosphate propanoyltransferase, EC 2.3.1.-, 2.3.1.222, 2.3.1.8
   Phosphate + Propionyl-CoA <-> CoA + Propionyl phosphate  (cytosol)
   Genes: 508451_._21_._peg_._865

4. ATP:propanoate phosphotransferase, EC 2.7.2.1, 2.7.2.15
   ATP + Propionate <-> ADP + Propionyl phosphate  (cytosol)
   Genes: 508451_._21_._peg_._2105 or 508451_._21_._peg_._837

5. 3-oxopropanoate:NADP+ oxidoreductase (CoA-malonylating), EC 1.2.1.-, 1.2.1.18, 1.2.1.75
   NADP + CoA + 3-Oxopropanoate <-> NADPH + H+ + Malonyl-CoA  (cytosol)
   Genes: 508451_._21_._peg_._132

6. 2-Hydroxybutyrate:NAD+ oxidoreductase, EC 1.1.1.27
   NAD + 2-Hydroxybutyrate <-> NADH + H+ + 2-Oxobutyrate  (cytosol)
   Genes: 508451_._21_._peg_._1440 or 508451_._21_._peg_._1948 or 508451_._21_._peg_._438 or 508451_._21_._peg_._606

Genes: 508451_._21_._peg_._1386, 508451_._21_._peg_._132, 508451_._21_._peg_._865, 508451_._21_._peg_._2105, 508451_._21_._peg_._837, 508451_._21_._peg_._1440, 508451_._21_._peg_._1948, 508451_._21_._peg_._438, 508451_._21_._peg_._606